GCA_000020225.1 (dienerlab/2026_strain_course): tetrapyrrole biosynthesis II (from glycine)
Organism: an organism or community that the file does not name
6 reactions and 3 genes.

reaction | equation | compartment | EC | gene rule | PMID
rxn00599_c0: Succinyl-CoA:glycine C-succinyl-transferase(decarboxylating) | H+ + Glycine + Succinyl-CoA -> CO2 + 5-Aminolevulinate + CoA | cytosol | 2.3.1.37 | CP001071_1_1393 | -
rxn00029_c0: 5-aminolevulinate hydro-lyase (adding 5-aminolevulinate and cyclizing; porphobilinogen-forming) | 2 5-Aminolevulinate -> 2 H2O + H+ + Porphobilinogen | cytosol | 4.2.1.24 | CP001071_1_1740 | -
rxn00060_c0: porphobilinogen:(4-[2-carboxyethyl]-3-[carboxymethyl]pyrrol-2-yl)methyltransferase (hydrolysing) | H2O + 4 Porphobilinogen -> 4 NH3 + Hydroxymethylbilane | cytosol | 2.5.1.61 | - | -
rxn02264_c0: Hydroxymethylbilane hydro-lyase(cyclizing) | Hydroxymethylbilane <-> H2O + UroporphyrinogenIII | cytosol | 4.2.1.75 | CP001071_1_899 | -
rxn00600_c0: Succinyl-CoA:glycine C-succinyl-transferase(decarboxylating) | Glycine + Succinyl-CoA <-> CoA + 2-Amino-3-oxoadipate | cytosol | 2.3.1.37 | CP001071_1_1393 | -
rxn01627_c0: Succinyl-CoA:glycine C-succinyl-transferase(decarboxylating) | H+ + 2-Amino-3-oxoadipate -> CO2 + 5-Aminolevulinate | cytosol | 2.3.1.37 | CP001071_1_1393 | -

Genes: CP001071_1_1740, CP001071_1_1393, CP001071_1_899